One subsystem of 1321939.6 (emmamglass/PATHGENN), a genome-scale metabolic model of Helicobacter pylori UM037: 3 reactions and 2 genes.
The model file names no subsystems; reactions are grouped by the subsystem or pathway that their identifiers have in BiGG, VMH, KEGG or MetaCyc, so a group may be only a fragment of its pathway.
Identifiers like capn:CBG49_08815 are KEGG genes, often of other species, which seem to stand in for this genome's matching genes.

1. 3'-Phospho-5'-Adenylyl Sulfate 3'-Phosphohydrolase, EC 3.1.3.7
   3-phosphoadenylylsulfate + H2O => APS + Phosphate  (cytosol)
   Genes: capn:CBG49_08815

2. dimethyl sulfide:menaquinone oxidoreductase, EC 1.8.5.3
   Methyl sulfide + H2O + mql7 <=> DMSO + Menaquinol  (cytosol)
   Genes: baci:B1NLA3E_19170

3. L-Homocysteine Hydrogen-Sulfide-Lyase (Deaminating; 2-Oxobutanoate-Forming), EC 4.4.1.2
   H2O + Homocysteine => NH3 + H+ + 2-Oxobutyrate + H2S  (cytosol)

Genes: capn:CBG49_08815, baci:B1NLA3E_19170

Subsystem: Sulfur metabolism